iCN718 strain model 470.1576: GLY transport
Organism: Acinetobacter baumannii strain 470.1576
3 reactions.

- ATP C10H12N5O13P3 [cytosol] + Glycine [extracellular space] + H2O [cytosol] → ADP C10H12N5O10P2 [cytosol] + Glycine [cytosol] + H+ [cytosol] + Phosphate [cytosol]. Glycine transport via ABC system, no gene assigned.
- Glycine [extracellular space] + H+ [extracellular space] → Glycine [cytosol] + H+ [cytosol]. Glycine reversible transport via proton symport, no gene assigned.
- Glycine [extracellular space] + Sodium [extracellular space] → Glycine [cytosol] + Sodium [cytosol]. Glycine transport via sodium symport, no gene assigned.